A KEGG organism pathway
Organism: Arthrobacter sp. Hiyo8 (Prokaryotes > Bacteria > Actinomycetota > Arthrobacter)
The steps and any description are KEGG's general ones. This genome's genes are matched to them by orthology.

Reaction sequence 1:
Step 1: 5-Phospho-alpha-D-ribose 1-diphosphate + L-Glutamine => 5-Phosphoribosylamine. 5-Phosphoribosylamine + Diphosphate + L-Glutamate <=> L-Glutamine + 5-Phospho-alpha-D-ribose 1-diphosphate + H2O (R01072, EC 2.4.2.14). Catalysed by amidophosphoribosyltransferase: AHiyo8_41730.
Step 2: 5-Phosphoribosylamine => 5'-Phosphoribosylglycinamide. ATP + 5-Phosphoribosylamine + Glycine <=> ADP + Orthophosphate + 5'-Phosphoribosylglycinamide (R04144, EC 6.3.4.13). Catalysed by phosphoribosylamine---glycine ligase: AHiyo8_44130.
Step 3: 5'-Phosphoribosylglycinamide => 5'-Phosphoribosyl-N-formylglycinamide. 10-Formyltetrahydrofolate + 5'-Phosphoribosylglycinamide <=> Tetrahydrofolate + 5'-Phosphoribosyl-N-formylglycinamide (R04325, EC 2.1.2.2). Catalysed by phosphoribosylglycinamide formyltransferase 1: AHiyo8_19040.
Step 4: 5'-Phosphoribosyl-N-formylglycinamide => 2-(Formamido)-N1-(5'-phosphoribosyl)acetamidine. ATP + 5'-Phosphoribosyl-N-formylglycinamide + L-Glutamine + H2O <=> ADP + Orthophosphate + 2-(Formamido)-N1-(5'-phosphoribosyl)acetamidine + L-Glutamate (R04463, EC 6.3.5.3). Catalysed by phosphoribosylformylglycinamidine synthase subunit PurS: AHiyo8_29490; phosphoribosylformylglycinamidine synthase subunit PurQ / glutaminase: AHiyo8_29500; phosphoribosylformylglycinamidine synthase subunit PurL: AHiyo8_29510, AHiyo8_29520.
Step 5: 2-(Formamido)-N1-(5'-phosphoribosyl)acetamidine => Aminoimidazole ribotide. ATP + 2-(Formamido)-N1-(5'-phosphoribosyl)acetamidine <=> ADP + Orthophosphate + Aminoimidazole ribotide (R04208, EC 6.3.3.1). Catalysed by phosphoribosylformylglycinamidine cyclo-ligase: AHiyo8_41720.
Step 6: Aminoimidazole ribotide => 5-Carboxyamino-1-(5-phospho-D-ribosyl)imidazole. ATP + Aminoimidazole ribotide + HCO3- <=> ADP + Orthophosphate + 5-Carboxyamino-1-(5-phospho-D-ribosyl)imidazole (R07404, EC 6.3.4.18). Catalysed by 5-(carboxyamino)imidazole ribonucleotide synthase: AHiyo8_17400.
Step 7: 5-Carboxyamino-1-(5-phospho-D-ribosyl)imidazole <=> 1-(5-Phospho-D-ribosyl)-5-amino-4-imidazolecarboxylate (R07405, EC 5.4.99.18). Catalysed by 5-(carboxyamino)imidazole ribonucleotide mutase: AHiyo8_17410, AHiyo8_17420.
Step 8: 1-(5-Phospho-D-ribosyl)-5-amino-4-imidazolecarboxylate <=> 1-(5'-Phosphoribosyl)-5-amino-4-(N-succinocarboxamide)-imidazole. ATP + 1-(5-Phospho-D-ribosyl)-5-amino-4-imidazolecarboxylate + L-Aspartate <=> ADP + Orthophosphate + 1-(5'-Phosphoribosyl)-5-amino-4-(N-succinocarboxamide)-imidazole (R04591, EC 6.3.2.6). Catalysed by phosphoribosylaminoimidazole-succinocarboxamide synthase: AHiyo8_44150.
Step 9: 1-(5'-Phosphoribosyl)-5-amino-4-(N-succinocarboxamide)-imidazole <=> 1-(5'-Phosphoribosyl)-5-amino-4-imidazolecarboxamide. 1-(5'-Phosphoribosyl)-5-amino-4-(N-succinocarboxamide)-imidazole <=> Fumarate + 1-(5'-Phosphoribosyl)-5-amino-4-imidazolecarboxamide (R04559, EC 4.3.2.2). Catalysed by adenylosuccinate lyase: AHiyo8_37630.
Step 10: 1-(5'-Phosphoribosyl)-5-amino-4-imidazolecarboxamide => 1-(5'-Phosphoribosyl)-5-formamido-4-imidazolecarboxamide. 10-Formyltetrahydrofolate + 1-(5'-Phosphoribosyl)-5-amino-4-imidazolecarboxamide <=> Tetrahydrofolate + 1-(5'-Phosphoribosyl)-5-formamido-4-imidazolecarboxamide (R04560, EC 2.1.2.3). Catalysed by phosphoribosylaminoimidazolecarboxamide formyltransferase / IMP cyclohydrolase: AHiyo8_18980.
Step 11: 1-(5'-Phosphoribosyl)-5-formamido-4-imidazolecarboxamide <=> IMP. IMP + H2O <=> 1-(5'-Phosphoribosyl)-5-formamido-4-imidazolecarboxamide (R01127, EC 3.5.4.10). Catalysed by phosphoribosylaminoimidazolecarboxamide formyltransferase / IMP cyclohydrolase: AHiyo8_18980.

Reaction sequence 2:
Step 1: IMP => Xanthosine 5'-phosphate. IMP + NAD+ + H2O <=> Xanthosine 5'-phosphate + NADH + H+ (R01130, EC 1.1.1.205). Catalysed by IMP dehydrogenase: AHiyo8_51960.
Step 2: Xanthosine 5'-phosphate => GMP. ATP + Xanthosine 5'-phosphate + Ammonia <=> AMP + Diphosphate + GMP (R01230, EC 6.3.5.2). Catalysed by GMP synthase (glutamine-hydrolysing): AHiyo8_42340, AHiyo8_52040. Alternatively: ATP + Xanthosine 5'-phosphate + L-Glutamine + H2O <=> AMP + Diphosphate + GMP + L-Glutamate (R01231, EC 6.3.5.2). Catalysed by GMP synthase (glutamine-hydrolysing): AHiyo8_42340, AHiyo8_52040.
Step 3: GMP <=> GDP. ATP + GMP <=> ADP + GDP (R00332, EC 2.7.4.8). Catalysed by guanylate kinase: AHiyo8_65250.
Step 4: GDP <=> GTP. ATP + GDP <=> ADP + GTP (R00330, EC 2.7.4.6). Catalysed by nucleoside-diphosphate kinase: AHiyo8_60530.

Reaction sequence 3:
Step 1: IMP => N6-(1,2-Dicarboxyethyl)-AMP. GTP + IMP + L-Aspartate <=> GDP + Orthophosphate + N6-(1,2-Dicarboxyethyl)-AMP (R01135, EC 6.3.4.4). Catalysed by adenylosuccinate synthase: AHiyo8_29700.
Step 2: N6-(1,2-Dicarboxyethyl)-AMP => AMP. N6-(1,2-Dicarboxyethyl)-AMP <=> Fumarate + AMP (R01083, EC 4.3.2.2). Catalysed by adenylosuccinate lyase: AHiyo8_37630.
Step 3: AMP <=> ADP. ATP + AMP <=> 2 ADP (R00127, EC 2.7.4.3). Catalysed by adenylate kinase: AHiyo8_43430, AHiyo8_50940.
Step 4: ADP <=> ATP. ATP + NDP <=> ADP + Nucleoside triphosphate (R00331, EC 2.7.4.6). Catalysed by nucleoside-diphosphate kinase: AHiyo8_60530.

Reaction sequence 4:
Step 1: ADP => dADP. dADP + Thioredoxin disulfide + H2O <=> Thioredoxin + ADP (R02017, EC 1.17.4.1). Catalysed by ribonucleoside-diphosphate reductase alpha chain: AHiyo8_61420; ribonucleoside-diphosphate reductase beta chain: AHiyo8_61430.
Step 2: dADP <=> dATP. ATP + dADP <=> ADP + dATP (R01137, EC 2.7.4.6). Catalysed by nucleoside-diphosphate kinase: AHiyo8_60530.
Step 3: New starting compound: GDP => dGDP. dGDP + Thioredoxin disulfide + H2O <=> GDP + Thioredoxin (R02019, EC 1.17.4.1). Catalysed by ribonucleoside-diphosphate reductase alpha chain: AHiyo8_61420; ribonucleoside-diphosphate reductase beta chain: AHiyo8_61430.
Step 4: dGDP <=> dGTP. ATP + dGDP <=> ADP + dGTP (R01857, EC 2.7.4.6). Catalysed by nucleoside-diphosphate kinase: AHiyo8_60530.
Step 5: New starting compound: CDP => dCDP. dCDP + Thioredoxin disulfide + H2O <=> Thioredoxin + CDP (R02024, EC 1.17.4.1). Catalysed by ribonucleoside-diphosphate reductase alpha chain: AHiyo8_61420; ribonucleoside-diphosphate reductase beta chain: AHiyo8_61430.
Step 6: dCDP => dCTP. ATP + dCDP <=> ADP + dCTP (R02326, EC 2.7.4.6). Catalysed by nucleoside-diphosphate kinase: AHiyo8_60530.
Step 7: New starting compound: UDP => dUDP. dUDP + Thioredoxin disulfide + H2O <=> Thioredoxin + UDP (R02018, EC 1.17.4.1). Catalysed by ribonucleoside-diphosphate reductase alpha chain: AHiyo8_61420; ribonucleoside-diphosphate reductase beta chain: AHiyo8_61430.
Step 8: dUDP => dUTP. ATP + dUDP <=> ADP + dUTP (R02331, EC 2.7.4.6). Catalysed by nucleoside-diphosphate kinase: AHiyo8_60530.

Reaction sequence 5 (genes listed for only part of it):
Step 1: AMP => IMP. Reaction R00181. No gene is listed for this step.
Step 2: IMP => Inosine. IMP + H2O <=> Inosine + Orthophosphate (R01126, EC 3.1.3.5). Catalysed by 5'-nucleotidase: AHiyo8_29780.
Step 3: From the substrate of step 1: AMP => Adenosine. AMP + H2O <=> Adenosine + Orthophosphate (R00183, EC 3.1.3.5). Catalysed by 5'-nucleotidase: AHiyo8_29780.
Step 4: Adenosine => Inosine. Adenosine + H2O <=> Inosine + Ammonia (R01560, EC 3.5.4.4). Catalysed by adenosine deaminase: AHiyo8_18090.
Step 5: Inosine <=> Hypoxanthine. Inosine + Orthophosphate <=> Hypoxanthine + alpha-D-Ribose 1-phosphate (R01863, EC 2.4.2.1). Catalysed by purine-nucleoside phosphorylase: AHiyo8_16210, AHiyo8_16220.
Step 6: Hypoxanthine => Xanthine. Reaction R01768 or R01769. No gene is listed for this step.
Step 7: Xanthine => Urate. Reaction R02103 or R02107. No gene is listed for this step.

Reaction sequence 6 (genes listed for only part of it):
Step 1: GMP => Guanosine. GMP + H2O <=> Guanosine + Orthophosphate (R01227, EC 3.1.3.5). Catalysed by 5'-nucleotidase: AHiyo8_29780.
Step 2: Guanosine <=> Guanine. Guanosine + Orthophosphate <=> Guanine + alpha-D-Ribose 1-phosphate (R02147, EC 2.4.2.1). Catalysed by purine-nucleoside phosphorylase: AHiyo8_16210, AHiyo8_16220.
Step 3: Guanine => Xanthine. Guanine + H2O <=> Xanthine + Ammonia (R01676, EC 3.5.4.3). Catalysed by guanine deaminase: AHiyo8_14020.
Step 4: Xanthine => Urate. Reaction R02103 or R02107. No gene is listed for this step.

Further reactions:
  5-Hydroxy-2-oxo-4-ureido-2,5-dihydro-1H-imidazole-5-carboxylate => (S)-Allantoin. 5-Hydroxy-2-oxo-4-ureido-2,5-dihydro-1H-imidazole-5-carboxylate <=> (S)-Allantoin + CO2 (R06604, EC 4.1.1.97). Catalysed by 2-oxo-4-hydroxy-4-carboxy-5-ureidoimidazoline decarboxylase: AHiyo8_41890.
  (S)-Allantoin <=> Allantoate. (S)-Allantoin + H2O <=> Allantoate (R02425, EC 3.5.2.5). Catalysed by allantoinase: AHiyo8_41960.
  D-Ribose 5-phosphate => 5-Phospho-alpha-D-ribose 1-diphosphate. ATP + D-Ribose 5-phosphate <=> AMP + 5-Phospho-alpha-D-ribose 1-diphosphate (R01049, EC 2.7.6.1). Catalysed by ribose-phosphate pyrophosphokinase: AHiyo8_16980.
  Adenine => Hypoxanthine. Adenine + H2O <=> Hypoxanthine + Ammonia (R01244, EC 3.5.4.2). Catalysed by adenine deaminase: AHiyo8_20350.
  Hypoxanthine => IMP. IMP + Diphosphate <=> Hypoxanthine + 5-Phospho-alpha-D-ribose 1-diphosphate (R01132, EC 2.4.2.8). Catalysed by hypoxanthine phosphoribosyltransferase: AHiyo8_33570.
  Adenine <=> Deoxyadenosine. Deoxyadenosine + Orthophosphate <=> Adenine + 2-Deoxy-D-ribose 1-phosphate (R02557, EC 2.4.2.1). Catalysed by purine-nucleoside phosphorylase: AHiyo8_16210, AHiyo8_16220.
  dAMP <=> dADP. ATP + dAMP <=> ADP + dADP (R01547, EC 2.7.4.3). Catalysed by adenylate kinase: AHiyo8_43430, AHiyo8_50940.
  dAMP <=> Deoxyadenosine. dAMP + H2O <=> Deoxyadenosine + Orthophosphate (R02088, EC 3.1.3.5). Catalysed by 5'-nucleotidase: AHiyo8_29780.
  Deoxyadenosine => Deoxyinosine. Deoxyadenosine + H2O <=> Deoxyinosine + Ammonia (R02556, EC 3.5.4.4). Catalysed by adenosine deaminase: AHiyo8_18090.
  Deoxyinosine <=> Hypoxanthine. Deoxyinosine + Orthophosphate <=> Hypoxanthine + 2-Deoxy-D-ribose 1-phosphate (R02748, EC 2.4.2.1). Catalysed by purine-nucleoside phosphorylase: AHiyo8_16210, AHiyo8_16220.
  Inosine => Hypoxanthine. Inosine + H2O <=> Hypoxanthine + D-Ribose (R01770, EC 3.2.2.2). Catalysed by inosine/uridine nucleosidase: AHiyo8_40240.
  Adenosine <=> Adenine. Adenosine + Orthophosphate <=> Adenine + alpha-D-Ribose 1-phosphate (R01561, EC 2.4.2.1). Catalysed by purine-nucleoside phosphorylase: AHiyo8_16210, AHiyo8_16220.
  Xanthine => Xanthosine 5'-phosphate. Xanthosine 5'-phosphate + Diphosphate <=> Xanthine + 5-Phospho-alpha-D-ribose 1-diphosphate (R02142, EC 2.4.2.8). Catalysed by hypoxanthine phosphoribosyltransferase: AHiyo8_33570.
  Xanthosine 5'-phosphate => Xanthosine. Xanthosine 5'-phosphate + H2O <=> Xanthosine + Orthophosphate (R02719, EC 3.1.3.5). Catalysed by 5'-nucleotidase: AHiyo8_29780.
  Xanthosine <=> Xanthine. Xanthosine + Orthophosphate <=> Xanthine + alpha-D-Ribose 1-phosphate (R02297, EC 2.4.2.1). Catalysed by purine-nucleoside phosphorylase: AHiyo8_16210, AHiyo8_16220.
  (S)-Allantoin <=> (R)(-)-Allantoin (R03925, EC 5.1.99.3). Catalysed by allantoin racemase: AHiyo8_36560, AHiyo8_43960.
  (S)-Ureidoglycine => (S)-Ureidoglycolate. (S)-Ureidoglycine + H2O <=> (S)-Ureidoglycolate + Ammonia (R05554, EC 3.5.3.26). Catalysed by (S)-ureidoglycine aminohydrolase: AHiyo8_43550.
  Urea => HCO3- + Ammonia. Urea + 2 H2O <=> HCO3- + 2 Ammonia (R13420, EC 3.5.1.5). Catalysed by urease subunit beta: AHiyo8_32920; urease subunit gamma: AHiyo8_32930.
  ADP => P1,P4-Bis(5'-adenosyl)tetraphosphate. ADP + ATP <=> Orthophosphate + P1,P4-Bis(5'-adenosyl)tetraphosphate (R00126, EC 2.7.7.53). Catalysed by ATP adenylyltransferase: AHiyo8_64550.
  ATP => 3',5'-Cyclic AMP. ATP <=> 3',5'-Cyclic AMP + Diphosphate (R00089, EC 4.6.1.1). Catalysed by adenylate cyclase: AHiyo8_15890.
  3',5'-Cyclic AMP => AMP. 3',5'-Cyclic AMP + H2O <=> AMP (R00191, EC 3.1.4.53). Catalysed by 3',5'-cyclic-AMP phosphodiesterase: AHiyo8_29070.
  Guanine => GMP. GMP + Diphosphate <=> Guanine + 5-Phospho-alpha-D-ribose 1-diphosphate (R01229, EC 2.4.2.8). Catalysed by hypoxanthine phosphoribosyltransferase: AHiyo8_33570.
  dGTP => dGMP. dGTP + H2O <=> dGMP + Diphosphate (R01855, EC 3.6.1.-). Catalysed by XTP/dITP diphosphohydrolase: AHiyo8_57050.
  dGMP <=> Deoxyguanosine. dGMP + H2O <=> Deoxyguanosine + Orthophosphate (R01968, EC 3.1.3.5). Catalysed by 5'-nucleotidase: AHiyo8_29780.
  dGMP <=> dGDP. ATP + dGMP <=> ADP + dGDP (R02090, EC 2.7.4.8). Catalysed by guanylate kinase: AHiyo8_65250.
  N6-Succino-2-amino-2'-deoxyadenylate => dZMP. N6-Succino-2-amino-2'-deoxyadenylate <=> dZMP + Fumarate (R12851, EC 4.3.2.2). Catalysed by adenylosuccinate lyase: AHiyo8_37630.
  dZMP => dZDP. dZMP + ATP <=> dZDP + ADP (R12852, EC 2.7.4.8). Catalysed by guanylate kinase: AHiyo8_65250.
  dZDP => dZTP. dZDP + ATP <=> dZTP + ADP (R12853, EC 2.7.4.6). Catalysed by nucleoside-diphosphate kinase: AHiyo8_60530.
  Deoxyguanosine <=> Guanine. Deoxyguanosine + Orthophosphate <=> Guanine + 2-Deoxy-D-ribose 1-phosphate (R01969, EC 2.4.2.1). Catalysed by purine-nucleoside phosphorylase: AHiyo8_16210, AHiyo8_16220.
  dGTP => Deoxyguanosine. dGTP + H2O <=> Deoxyguanosine + Triphosphate (R01856, EC 3.1.5.1). Catalysed by dGTPase: AHiyo8_15000.
  Guanosine 3'-diphosphate 5'-triphosphate <=> Guanosine 3',5'-bis(diphosphate). Guanosine 3'-diphosphate 5'-triphosphate + H2O <=> Guanosine 3',5'-bis(diphosphate) + Orthophosphate (R03409, EC 3.6.1.11, 3.6.1.40). Catalysed by exopolyphosphatase / guanosine-5'-triphosphate,3'-diphosphate pyrophosphatase: AHiyo8_18010, AHiyo8_44830.
  GTP => 3',5'-Cyclic GMP. GTP <=> 3',5'-Cyclic GMP + Diphosphate (R00434, EC 4.6.1.1). Catalysed by adenylate cyclase: AHiyo8_15890.
  IDP <=> ITP. ATP + IDP <=> ADP + ITP (R00722, EC 2.7.4.6). Catalysed by nucleoside-diphosphate kinase: AHiyo8_60530.
  ITP => IMP. ITP + H2O <=> IMP + Diphosphate (R00720, EC 3.6.1.66). Catalysed by XTP/dITP diphosphohydrolase: AHiyo8_57050.
  ADP-ribose => D-Ribose 5-phosphate. ADP-ribose + H2O <=> AMP + D-Ribose 5-phosphate (R01054, EC 3.6.1.13, 3.6.1.-). Catalysed by ADP-ribose diphosphatase: AHiyo8_pI68930.
  alpha-D-Ribose 1-phosphate <=> D-Ribose 5-phosphate (R01057, EC 5.4.2.2). Catalysed by phosphoglucomutase: AHiyo8_33840.
  XTP => Xanthosine 5'-phosphate. XTP + H2O <=> Xanthosine 5'-phosphate + Diphosphate (R02720, EC 3.6.1.66). Catalysed by XTP/dITP diphosphohydrolase: AHiyo8_57050.
  dIDP <=> dITP. ATP + dIDP <=> ADP + dITP (R03530, EC 2.7.4.6). Catalysed by nucleoside-diphosphate kinase: AHiyo8_60530.
  dITP => 2'-Deoxyinosine 5'-phosphate. dITP + H2O <=> 2'-Deoxyinosine 5'-phosphate + Diphosphate (R03531, EC 3.6.1.66). Catalysed by XTP/dITP diphosphohydrolase: AHiyo8_57050.
  Sulfate => Adenylyl sulfate. ATP + Sulfate <=> Diphosphate + Adenylyl sulfate (R00529, EC 2.7.7.4). Catalysed by sulfate adenylyltransferase subunit 2: AHiyo8_47890.
  Adenylyl sulfate => P1,P4-Bis(5'-adenosyl)tetraphosphate. Adenylyl sulfate + ATP <=> Sulfate + P1,P4-Bis(5'-adenosyl)tetraphosphate (R01618, EC 2.7.7.53). Catalysed by ATP adenylyltransferase: AHiyo8_64550.

This pathway is Purine metabolism - Arthrobacter sp. Hiyo8.
KEGG pathway arh00230
Class: Metabolism > Nucleotide metabolism

Modules complete in this genome:
  De novo purine biosynthesis, PRPP + glutamine => IMP (M00048)
  Adenine ribonucleotide biosynthesis, IMP => ADP,ATP (M00049)
  Guanine ribonucleotide biosynthesis, IMP => GDP,GTP (M00050)
  Deoxyribonucleotide biosynthesis, ADP/GDP/CDP/UDP => dATP/dGTP/dCTP/dUTP (M00053)
  PRPP biosynthesis, ribose-5P => PRPP (M00005)
